Tryptophan metabolism in Pseudomonas aeruginosa
Subsystem of Pseudomonas aeruginosa NCGM2 S1 (Bhagyasri20/ScRNA_seq), a genome-scale metabolic model of Pseudomonas aeruginosa. It holds 4 reactions and 4 genes.
The model file names no subsystems; reactions are grouped by the subsystem or pathway that their identifiers have in BiGG, VMH, KEGG or MetaCyc, so a group may be only a fragment of its pathway.

- H2O + 3-hydroxy-L-kynurenine => 3-hydroxyanthranilate + L-alanine in the cytosol. 3-Hydroxy-L-Kynurenine Hydrolase (EC 3.7.1.3), encoded by 1089456.5.peg.3038.
- O2 + L-tryptophan => N-formyl-L-kynurenine in the cytosol. L-Tryptophan:Oxygen 2, 3-Oxidoreductase (Decyclizing) (EC 1.13.11.11, 1.13.11.52), encoded by 1089456.5.peg.3581.
- H2O + N-formyl-L-kynurenine => Formate + H+ + L-kynurenine in the cytosol. N-Formyl-L-Kynurenine Amidohydrolase (EC 3.5.1.9), encoded by 1089456.5.peg.3039.
- 2-Oxoglutarate + L-tryptophan <=> L-glutamate + Indolepyruvate in the cytosol. Tryptophan transaminase (EC 2.6.1.27), encoded by 1089456.3.peg.1145.